One subsystem of blankName (saracardoso/Metabolic_Models), a genome-scale metabolic model of Homo sapiens: 104 reactions and 138 genes.

- ADP + H2O -> AMP + H+ + Pi in the cytosol. MAR03998 (EC 3.6.1.5, 3.6.1.6), encoded by ENTPD2 or ENTPD1 or ENTPD3 or CANT1 or ENTPD5 or ENTPD8 or ENTPD4 or ENTPD6. PMID 11278936. Closed in the default model.
- ATP -> cAMP + PPi in the cytosol. MAR04000 (EC 4.6.1.1, 4.6.1.2), encoded by (GUCY1B1 and GUCY1A1) or GUCY2C or ADCY2 or GUCY2F or ADCY7 or ADCY4 or GUCY2D or ADCY3 or ADCY10 or GUCY1A2 or ADCY8 or NPR2 or ADCY9 or ADCY1 or NPR1 or ADCY5 or ADCY6. PMID 10966920, 15659711.
- cAMP + H2O -> AMP + H+ in the cytosol. MAR04014 (EC 3.1.4.17), encoded by PDE4A or PDE8A or PDE6C or PDE4C or PDE10A or PDE8B or PDE4D or PDE1A or PDE1B or PDE11A or PDE6A or PDE6B or IL18BP or PDE5A or PDE6H or PDE3B or PDE1C or PDE6D or PDE9A or PDE7B or PDE3A or PDE4B or PDE6G or PDE2A or PDE7A. PMID 10441464, 11368177, 14604994, 17324123, 3007144. Closed in the default model.
- 2 ADP <-> AMP + ATP in the cytosol. MAR04002 (EC 2.7.4.3), encoded by AK2 or AK6 or AK1 or AK7 or AK3 or AK5 or AK9 or AK4 or AK8 or TAF9. PMID 16798851, 1969292, 211388, 6182143, 6244157.
- 2 ADP -> AMP + ATP in the mitochondria. MAR04004 (EC 2.7.4.3), encoded by AK2 or AK6 or AK1 or AK7 or AK3 or AK5 or AK9 or AK4 or AK8 or TAF9. PMID 16798851, 1969292, 211388, 6182143, 6244157. Closed in the default model.
- AMP + H2O -> adenosine + Pi in the cytosol. MAR04010 (EC 3.1.3.5), encoded by ACP3 or NT5C2 or NT5C1A or NT5C3A or NT5C or NT5E or NT5C3B or RBAK or NT5C1B or NT5M or NT5C1B-RDH14. PMID 1550832. Closed in the default model.
- adenosine + ATP -> ADP + AMP + H+ in the cytosol. MAR04012 (EC 2.7.1.20, 2.7.1.74), encoded by ADK or DCK. PMID 132087, 3030413, 6315069.
- adenosine + H2O -> inosine + NH3 in the cytosol. MAR04481 (EC 3.5.4.4), encoded by ADA2 or ADA. PMID 15016824.
- inosine + Pi <-> hypoxanthine + ribose-1-phosphate in the cytosol. MAR04574 (EC 2.4.2.1), encoded by PNP. PMID 2301, 37803.
- IMP + PPi <-> hypoxanthine + PRPP in the cytosol. MAR04418 (EC 2.4.2.8), encoded by HPRT1. PMID 16861950.
- H2O + hypoxanthine + NAD+ -> H+ + NADH + xanthine in the cytosol. MAR04519 (EC 1.17.1.4), encoded by XDH. PMID 2713424, 8248161. Closed in the default model.
- H2O + NAD+ + xanthine -> H+ + NADH + urate in the cytosol. MAR04646 (EC 1.17.1.4), encoded by XDH. PMID 11246119, 12632927. Closed in the default model.
- H2O2 + urate -> alloxan + 2 H+ + urea in the cytosol. MAR06602 (EC 1.11.1.7), encoded by PRDX6 or EPX or PXDN or PXDNL or LPO. PMID 10600166. Closed in the default model.
- H2O + O2 + urate <-> 5-hydroxyisourate + H2O2 in the cytosol. MAR06611 (EC 1.7.3.3), no gene assigned.
- 5-hydroxyisourate + H2O -> allantoin + CO2 in the cytosol. MAR06610, no gene assigned. PMID 8248161, 11342423.
- urate -> H+ + urate radical in the cytosol. RE2591C (EC 2.5.1.18), no gene assigned. PMID 8325534. Closed in the default model.
- H2O + urate radical -> hydroxide + urate in the cytosol. MAR06605, no gene assigned. PMID 8325534. Closed in the default model.
- ascorbate + urate radical -> monodehydroascorbate + urate in the cytosol. MAR06606, no gene assigned. PMID 8325534. Closed in the default model.
- H2O + urate radical -> hydroxyl radical + urate in the cytosol. MAR06607, no gene assigned. Closed in the default model.
- H2O + O2 + xanthine -> H2O2 + urate in the cytosol. MAR04649 (EC 1.17.3.2), encoded by XDH. PMID 16087479, 1643670, 16756494, 18600557, 8343533.
- Pi + xanthosine <-> ribose-1-phosphate + xanthine in the cytosol. MAR04663 (EC 2.4.2.1), encoded by PNP. PMID 2301, 37803.
- guanosine + Pi <-> guanine + ribose-1-phosphate in the cytosol. MAR04651 (EC 2.4.2.15, 2.4.2.1), encoded by PNP. PMID 2301, 37803.
- GMP + PPi <-> guanine + PRPP in the cytosol. MAR04452 (EC 2.4.2.8), encoded by HPRT1. PMID 15178494, 17081813, 7402756.
- guanine + H2O -> NH3 + xanthine in the cytosol. MAR04518 (EC 3.5.4.3), encoded by GDA. PMID 10348987, 14342518, 16742482, 4821397, 4822729, 950009.
- PRPP + xanthine -> PPi + xanthosine-5-phosphate in the cytosol. MAR04664 (EC 2.4.2.22), encoded by HPRT1.
- ATP + glutamine + H2O + xanthosine-5-phosphate -> AMP + glutamate + GMP + 2 H+ + PPi in the cytosol. MAR04046 (EC 6.3.5.2), encoded by GMPS. PMID 3436958, 6260205, 8089153.
- ADP + GDP <-> ATP + GMP in the cytosol. MAR04020 (EC 2.7.4.8), encoded by GUK1. PMID 8663313.
- GMP + H+ + NADPH -> IMP + NADP+ + NH3 in the cytosol. MAR04419 (EC 1.7.1.7), encoded by GMPR2 or GMPR. PMID 12009299, 12669231. Closed in the default model.
- H2O + IMP + NAD+ -> H+ + NADH + xanthosine-5-phosphate in the cytosol. MAR04040 (EC 1.1.1.205), encoded by IMPDH1 or IMPDH2. PMID 4371273.
- ATP + NH3 + xanthosine-5-phosphate -> AMP + GMP + H+ + PPi in the cytosol. MAR04453 (EC 6.3.4.1), encoded by GMPS. PMID 6260205, 6698284, 7559506, 7706277, 8089153.
- GMP + H2O -> guanosine + Pi in the cytosol. MAR04449 (EC 3.1.3.5), encoded by ACP3 or NT5C2 or NT5C1A or NT5C3A or NT5C or NT5E or NT5C3B or RBAK or NT5C1B or NT5M or NT5C1B-RDH14. PMID 10899995. Closed in the default model.
- H2O + xanthosine-5-phosphate -> Pi + xanthosine in the cytosol. MAR04705 (EC 3.1.3.5), encoded by ACP3 or NT5C2 or NT5C1A or NT5C3A or NT5C or NT5E or NT5C3B or RBAK or NT5C1B or NT5M or NT5C1B-RDH14. PMID 11690631, 17405878, 6284244, 7999131.
- aspartate + GTP + IMP -> adenylosuccinate + GDP + 2 H+ + Pi in the cytosol. MAR04042 (EC 6.3.4.4), encoded by ADSS2 or ADSS1. PMID 1592113.
- AMP + fumarate <-> adenylosuccinate in the cytosol. MAR04412 (EC 4.3.2.2), encoded by TNRC6B or ADSL. PMID 1872474.
- H2O + IMP -> inosine + Pi in the cytosol. MAR04417 (EC 3.1.3.5), encoded by ACP3 or NT5C2 or NT5C1A or NT5C3A or NT5C or NT5E or NT5C3B or RBAK or NT5C1B or NT5M or NT5C1B-RDH14. PMID 11690631, 7999131. Closed in the default model.
- ATP + inosine -> ADP + H+ + IMP in the cytosol. Insosine Kinase, no gene assigned. Closed in the default model.
- 2-deoxy-D-ribose-1-phosphate + guanine <-> deoxyguanosine + Pi in the cytosol. MAR04603 (EC 2.4.2.1, 2.4.2.4), encoded by TYMP or PNP. PMID 2301, 37803.
- ATP + deoxyguanosine -> ADP + dGMP + H+ in the cytosol. MAR04600 (EC 2.7.1.113), encoded by DGUOK. PMID 15748706.
- dGMP + H2O -> deoxyguanosine + Pi in the cytosol. MAR04602 (EC 3.1.3.5), encoded by ACP3 or NT5C2 or NT5C1A or NT5C3A or NT5C or NT5E or NT5C3B or RBAK or NT5C1B or NT5M or NT5C1B-RDH14. PMID 11690631, 17405878, 6284244, 7999131. Closed in the default model.
- ADP + dGDP <-> ATP + dGMP in the cytosol. MAR05353 (EC 2.7.4.8), encoded by GUK1. PMID 164875, 211390, 3024975, 4307347, 5552394.
- AMP + PPi <-> adenine + PRPP in the cytosol. MAR04085 (EC 2.4.2.7), encoded by APRT. PMID 6778226, 692402.
- 2-deoxy-D-ribose-1-phosphate + adenine <-> deoxyadenosine + Pi in the cytosol. MAR04695 (EC 2.4.2.1, 2.4.2.4), encoded by TYMP or PNP. PMID 2301, 37803.
- deoxyadenosine + H2O -> deoxyinosine + NH3 in the cytosol. MAR04694 (EC 3.5.4.4), encoded by ADA2 or ADA. PMID 12381379, 4625871, 9388.
- 2-deoxy-D-ribose-1-phosphate + hypoxanthine <-> deoxyinosine + Pi in the cytosol. MAR04709 (EC 2.4.2.1, 2.4.2.4), encoded by TYMP or PNP. PMID 2301, 37803.
- adenine + H2O -> hypoxanthine + NH3 in the cytosol. MAR09797, no gene assigned. Closed in the default model.
- H2O + hypoxanthine + O2 -> H2O2 + xanthine in the cytosol. MAR04520 (EC 1.17.3.2), encoded by XDH. PMID 11993848, 1643670, 3010873, 8343533. Closed in the default model.
- glutamine + H2O + PRPP -> 5-phosphoribosylamine + glutamate + PPi in the cytosol. MAR04406 (EC 2.4.2.14), encoded by PPAT. PMID 447621, 8380692.
- 5-phosphoribosylamine + ATP + glycine -> ADP + GAR + H+ + Pi in the cytosol. MAR04799 (EC 6.3.4.13), encoded by GART. PMID 8299947.
- adenosine + GTP -> AMP + GDP + H+ in the cytosol. Adenosine Kinase, no gene assigned. PMID 16816105, 17403938. Closed in the default model.
- adenosine + dGTP -> AMP + dGDP + H+ in the cytosol. Adenosine Kinase, no gene assigned. PMID 16816105, 17403938. Closed in the default model.
- dGDP + H+ + PEP -> dGTP + pyruvate in the cytosol. MAR04573 (EC 2.7.1.40), encoded by PKM or PKLR. PMID 1009117, 7154942. Closed in the default model.
- ADP + dGTP -> ATP + dGDP in the cytosol. MAR04570 (EC 2.7.4.6), encoded by NME1-NME2 or NME3 or NME4 or NME5 or NME7 or NME6 or NME1 or NME2. PMID 11768308, 2546816, 2832402. Closed in the default model.
- AMP + H2O -> adenosine + Pi in the extracellular. MAR04081 (EC 3.1.3.5), encoded by ACP3 or NT5C2 or NT5C1A or NT5C3A or NT5C or NT5E or NT5C3B or RBAK or NT5C1B or NT5M or NT5C1B-RDH14. PMID 1550832. Closed in the default model.
- adenosine + H2O -> inosine + NH3 in the extracellular. MAR04482 (EC 3.5.4.4), encoded by ADA2 or ADA. PMID 15016824.
- AMP + H2O -> adenosine + Pi in the mitochondria. MAR04082 (EC 3.1.3.5), encoded by ACP3 or NT5C2 or NT5C1A or NT5C3A or NT5C or NT5E or NT5C3B or RBAK or NT5C1B or NT5M or NT5C1B-RDH14. PMID 1550832. Closed in the default model.
- GTP -> cGMP + PPi in the cytosol. MAR04022 (EC 4.6.1.1, 4.6.1.2), encoded by (GUCY1B1 and GUCY1A1) or GUCY2C or ADCY2 or GUCY2F or ADCY7 or ADCY4 or GUCY2D or ADCY3 or ADCY10 or GUCY1A2 or ADCY8 or NPR2 or ADCY9 or ADCY1 or NPR1 or ADCY5 or ADCY6. PMID 11952099.
- cGMP + H2O -> GMP + H+ in the cytosol. MAR04048 (EC 3.1.4.17, 3.1.4.35), encoded by PDE4A or PDE8A or PDE6C or PDE4C or PDE10A or PDE8B or PDE4D or PDE1A or PDE1B or PDE11A or PDE6A or PDE6B or IL18BP or PDE5A or PDE6H or PDE3B or PDE1C or PDE6D or PDE9A or PDE7B or PDE3A or PDE4B or PDE6G or PDE2A or PDE7A. PMID 14604994. Closed in the default model.
- AMP + H2O -> IMP + NH3 in the cytosol. MAR04080 (EC 3.5.4.17, 3.5.4.6), encoded by AMPD2 or AMPD1 or AMPD3. PMID 12482028, 7034783. Closed in the default model.
- AMP + PPi <-> adenine + PRPP in the extracellular. MAR04086 (EC 2.4.2.7), encoded by APRT. PMID 6778226, 692402.
- GDP + H2O -> GMP + H+ + Pi in the extracellular. MAR04134 (EC 3.6.1.5, 3.6.1.6, 3.6.1.42), encoded by ENTPD2 or ENTPD1 or ENTPD3 or CANT1 or ENTPD5 or ENTPD8 or ENTPD4 or ENTPD6. PMID 8529670.
- GMP + H2O -> guanosine + Pi in the extracellular. MAR04450 (EC 3.1.3.5), encoded by ACP3 or NT5C2 or NT5C1A or NT5C3A or NT5C or NT5E or NT5C3B or RBAK or NT5C1B or NT5M or NT5C1B-RDH14. PMID 10899995.
- ADP + GDP <-> ATP + GMP in the mitochondria. MAR04135 (EC 2.7.4.8), encoded by GUK1. PMID 8663313.
- ADP + GMP + H+ -> ATP + guanosine in the mitochondria. MAR04451 (EC 2.7.1.73), no gene assigned.
- GTP + H2O -> GMP + H+ + PPi in the cytosol. MAR04168 (EC 3.6.1.19, 3.6.1.8), encoded by ITPA. PMID 11278832, 4310599.
- GDP + H+ + PEP -> GTP + pyruvate in the cytosol. MAR04171 (EC 2.7.1.40), encoded by PKM or PKLR. PMID 1009117, 7154942. Closed in the default model.
- H2O + ITP -> H+ + IDP + Pi in the extracellular. MAR04290 (EC 3.6.1.5), encoded by ENTPD1 or ENTPD3 or ENTPD8. PMID 15652174, 16752921, 17095758. Closed in the default model.
- glucose + ITP -> glucose-6-phosphate + H+ + IDP in the cytosol. MAR04486 (EC 2.7.1.1), encoded by HKDC1 or HK1 or HK2 or HK3. PMID 16906315, 7061426, 7150652, 8717435. Closed in the default model.
- fructose + ITP -> fructose-6-phosphate + H+ + IDP in the cytosol. MAR04488 (EC 2.7.1.1), encoded by HKDC1 or HK1 or HK2 or HK3. PMID 16906315, 7061426, 7150652, 8717435. Closed in the default model.
- ITP + mannose -> H+ + IDP + mannose-6-phosphate in the cytosol. MAR04492 (EC 2.7.1.1), encoded by HKDC1 or HK1 or HK2 or HK3. PMID 16906315, 7061426, 7150652, 8717435. Closed in the default model.
- glucosamine + ITP -> glucosamine-6-phosphate + H+ + IDP in the cytosol. MAR04495 (EC 2.7.1.1), encoded by HKDC1 or HK1 or HK2 or HK3. PMID 16906315, 7061426, 7150652, 8717435. Closed in the default model.
- ATP + thioredoxin -> dATP + H2O + oxidized thioredoxin in the cytosol. MAR04611 (EC 1.17.4.1), encoded by (RRM2B and TXN2 and RRM1 and RRM2) or (RRM2B and TXN and RRM1 and RRM2). PMID 6121703, 8074691.
- dATP + glucose -> dADP + glucose-6-phosphate + H+ in the cytosol. MAR04487 (EC 2.7.1.1), encoded by HKDC1 or HK1 or HK2 or HK3. PMID 16906315, 7061426, 7150652, 8717435. Closed in the default model.
- dADP + H+ + PEP -> dATP + pyruvate in the cytosol. MAR04421 (EC 2.7.1.40), encoded by PKM or PKLR. PMID 1009117, 7154942.
- dATP + fructose -> dADP + fructose-6-phosphate + H+ in the cytosol. MAR04489 (EC 2.7.1.1), encoded by HKDC1 or HK1 or HK2 or HK3. PMID 16906315, 7061426, 7150652, 8717435. Closed in the default model.
- ADP + dADP -> ATP + dAMP in the cytosol. MAR04480 (EC 2.7.4.11, 2.7.4.3), encoded by AK2 or ACADVL or AK6 or ACOX3 or AK1 or ACADM or AK7 or AK3 or ACAD8 or AK5 or AK9 or AK4 or AK8 or ACAD9. PMID 11768308. Closed in the default model.
- dAMP + H2O -> deoxyadenosine + Pi in the cytosol. MAR04632 (EC 3.1.3.5), encoded by ACP3 or NT5C2 or NT5C1A or NT5C3A or NT5C or NT5E or NT5C3B or RBAK or NT5C1B or NT5M or NT5C1B-RDH14. PMID 11690631, 17405878, 6284244, 7999131. Closed in the default model.
- dATP + mannose -> dADP + H+ + mannose-6-phosphate in the cytosol. MAR04493 (EC 2.7.1.1), encoded by HKDC1 or HK1 or HK2 or HK3. PMID 16906315, 7061426, 7150652, 8717435. Closed in the default model.
- dATP + glucosamine -> dADP + glucosamine-6-phosphate + H+ in the cytosol. MAR04496 (EC 2.7.1.1), encoded by HKDC1 or HK1 or HK2 or HK3. PMID 16906315, 7061426, 7150652, 8717435.
- ADP + dATP -> ATP + dADP in the cytosol. MAR04044 (EC 2.7.4.6), encoded by NME1-NME2 or NME3 or NME4 or NME5 or NME7 or NME6 or NME1 or NME2. PMID 11768308. Closed in the default model.
- ADP + thioredoxin -> dADP + H2O + oxidized thioredoxin in the cytosol. MAR04612 (EC 1.17.4.1), encoded by (RRM2B and TXN2 and RRM1 and RRM2) or (RRM2B and TXN and RRM1 and RRM2). PMID 6121703, 8074691.
- GTP + thioredoxin -> dGTP + H2O + oxidized thioredoxin in the cytosol. MAR04614 (EC 1.17.4.1), encoded by (RRM2B and TXN2 and RRM1 and RRM2) or (RRM2B and TXN and RRM1 and RRM2). PMID 6121703, 8074691.
- GDP + thioredoxin -> dGDP + H2O + oxidized thioredoxin in the cytosol. MAR04615 (EC 1.17.4.1), encoded by (RRM2B and TXN2 and RRM1 and RRM2) or (RRM2B and TXN and RRM1 and RRM2). PMID 6121703, 8074691.
- CTP + thioredoxin -> dCTP + H2O + oxidized thioredoxin in the cytosol. MAR04617 (EC 1.17.4.1), encoded by (RRM2B and TXN2 and RRM1 and RRM2) or (RRM2B and TXN and RRM1 and RRM2). PMID 6121703, 8074691.
- thioredoxin + UTP -> dUTP + H2O + oxidized thioredoxin in the cytosol. MAR04618 (EC 1.17.4.1), encoded by (RRM2B and TXN2 and RRM1 and RRM2) or (RRM2B and TXN and RRM1 and RRM2). PMID 6121703, 8074691.
- CDP + thioredoxin -> dCDP + H2O + oxidized thioredoxin in the cytosol. MAR04619 (EC 1.17.4.1), encoded by (RRM2B and TXN2 and RRM1 and RRM2) or (RRM2B and TXN and RRM1 and RRM2). PMID 6121703, 8074691.
- thioredoxin + UDP -> dUDP + H2O + oxidized thioredoxin in the cytosol. MAR04621 (EC 1.17.4.1), encoded by (RRM2B and TXN2 and RRM1 and RRM2) or (RRM2B and TXN and RRM1 and RRM2). PMID 6121703, 8074691.
- 5-phosphoribosyl-4-carboxy-5-aminoimidazole + H+ <-> AIR + CO2 in the cytosol. MAR04804 (EC 4.1.1.21), encoded by PAICS. PMID 4772278.
- ATP + glutamine + H2O + N-formyl-GAR -> 5-phosphoribosylformylglycinamidine + ADP + glutamate + H+ + Pi in the cytosol. MAR04808 (EC 6.3.5.3), encoded by PFAS. PMID 6722784.
- 5-phosphoribosylformylglycinamidine + ATP -> ADP + AIR + 2 H+ + Pi in the cytosol. MAR04802 (EC 6.3.3.1), encoded by GART. PMID 4084560.
- 5-phosphoribosyl-4-carboxy-5-aminoimidazole + aspartate + ATP -> ADP + H+ + Pi + SAICAR in the cytosol. MAR04810 (EC 6.3.2.6), encoded by PAICS. PMID 17224163.
- AICAR + fumarate <-> SAICAR in the cytosol. MAR04812 (EC 4.3.2.2), encoded by TNRC6B or ADSL. PMID 1872474.
- 10-formyl-THF + AICAR -> FAICAR + THF in the cytosol. MAR04814 (EC 2.1.2.3), encoded by ATIC. PMID 11381136. Closed in the default model.
- FAICAR -> H2O + IMP in the cytosol. MAR04038 (EC 3.5.4.10), encoded by ATIC. PMID 8567683, 9332377. Closed in the default model.
- GTP + uridine -> GDP + H+ + UMP in the cytosol. MAR05301 (EC 2.7.1.48), encoded by UCK1 or UCK2 or UCKL1. Closed in the default model.
- H2O2 + urate <-> alloxan + 2 H+ + urea in the extracellular. MAR06603 (EC 1.11.1.7), encoded by PRDX6 or EPX or PXDN or PXDNL or LPO. PMID 10600166.
- ADP-ribose + H2O -> AMP + 2 H+ + ribose-5-phosphate in the cytosol. MAR07144 (EC 3.6.1.13, 3.6.1.53), encoded by TRPM2 or NUDT5 or ADPRM or NUDT9. Closed in the default model.
- H2O + hypoxanthine + O2 -> H2O2 + xanthine in the peroxisome. MAR08755 (EC 1.17.3.2), encoded by XDH. Closed in the default model.
- H2O + NAD+ + xanthine -> H+ + NADH + urate in the peroxisome. MAR04648 (EC 1.17.1.4), encoded by XDH. PMID 11246119, 12632927. Closed in the default model.
- H2O + O2 + xanthine -> H2O2 + urate in the peroxisome. MAR04650 (EC 1.17.3.2), encoded by XDH. PMID 16087479, 1643670, 16756494, 18600557, 8343533. Closed in the default model.
- ADP + GTP -> ATP + GDP in the cytosol. MAR04016 (EC 2.7.4.6), encoded by NME1-NME2 or NME3 or NME4 or NME5 or NME7 or NME6 or NME1 or NME2. PMID 11768308. Closed in the default model.
- ADP + GTP -> ATP + GDP in the mitochondria. MAR04018 (EC 2.7.4.6), encoded by NME1-NME2 or NME3 or NME4 or NME5 or NME7 or NME6 or NME1 or NME2. PMID 11768308. Closed in the default model.
- ADP + ITP -> ATP + IDP in the cytosol. MAR04291 (EC 2.7.4.6), encoded by NME1-NME2 or NME3 or NME4 or NME5 or NME7 or NME6 or NME1 or NME2. PMID 11768308. Closed in the default model.
- ADP + dATP -> ATP + dADP in the mitochondria. MAR04420 (EC 2.7.4.6), encoded by NME1-NME2 or NME3 or NME4 or NME5 or NME7 or NME6 or NME1 or NME2. PMID 11768308. Closed in the default model.
- ADP + dGTP -> ATP + dGDP in the mitochondria. MAR04572 (EC 2.7.4.6), encoded by NME1-NME2 or NME3 or NME4 or NME5 or NME7 or NME6 or NME1 or NME2. PMID 11768308, 2546816, 2832402.

Subsystem: Purine metabolism